2702.328 (emmamglass/bacterialvaginosis_interactions): Glycerolipid metabolism
Organism: Gardnerella vaginalis
6 reactions and 8 genes.
The model file names no subsystems; reactions are grouped by the subsystem or pathway that their identifiers have in BiGG, VMH, KEGG or MetaCyc, so a group may be only a fragment of its pathway.
The model names genes by KEGG entries, such as ctet:BN906_02139. These are probably homologs, not this organism's own genes.

1. Phosphatidylglycerol:Membrane-Derived-Oligosaccharide-D-Glucose Glycerophosphotransferase (rxn06850_c), EC 2.7.8.20
   Phosphatidylglycerol + Diglucosyl-diacylglycerol <=> Glycerophosphoglycoglycerolipid + 1,2-Diacyl-sn-glycerol  (cytosol)
   Genes: ctet:BN906_02139

2. ATP:1,2-diacylglycerol 3-phosphotransferase (rxn06139_c), EC 2.7.1.107
   ATP + 1,2-Diacyl-sn-glycerol <=> 1,2-diacyl-sn-glycerol 3-phosphate + ADP + H+  (cytosol)
   Genes: bdn:BBDE_0462 or apr:Apre_0330

3. UDPglucose:1,2-diacylglycerol 3-D-glucosyltransferase (rxn06219_c), EC 2.4.1.157, 2.4.1.336
   UDP-glucose + 1,2-Diacyl-sn-glycerol <=> Glcbeta1->3acyl2Gro + UDP  (cytosol)
   Genes: gvg:HMPREF0421_20434 or mpz:Marpi_0366

4. Diacylglycerol Acylhydrolase (rxn15536_c), EC 3.1.1.3, 3.1.1.79
   H2O + 1,2-Diacyl-sn-glycerol <=> Glyceride + Carboxylic acid + H+  (cytosol)
   Genes: pbw:D172_005850

5. Sn-Glycerol-3-Phosphate Phosphohydrolase (rxn00610_c), EC 3.1.3.21
   Glycerol-3-phosphate + H2O => Glycerol + Phosphate  (cytosol)
   Genes: gvh:HMPREF9231_0959 or goq:ACH46_11765

6. Triacylglycerol acylhydrolase (rxn15315_c), EC 3.1.1.3
   Triglyceride + H2O <=> 1,2-Diacyl-sn-glycerol + Fatty acid + H+  (cytosol)
   Genes: pbw:D172_005850